Biosynthesis of secondary metabolites - Xanthomonas euvesicatoria pv. citrumelo F1 (part 1 of 3)
KEGG pathway xax01110
Organism: Xanthomonas euvesicatoria pv. citrumelo F1 (Prokaryotes > Bacteria > other Gammaproteobacteria > Xanthomonas)
Genes are placed on KEGG's reference pathway by orthology. The organism may not use every step.
Class: Pathway map

Valine/isoleucine biosynthesis, pyruvate => valine / 2-oxobutanoate => isoleucine (module M00019, complete in this genome)
Step 1: Pyruvate <=> (S)-2-Acetolactate. (S)-2-Acetolactate + CO2 <=> 2 Pyruvate (R00226, EC 2.2.1.6). Catalysed by acetolactate synthase I/II/III large subunit: ilvG (XACM_3344); acetolactate synthase II small subunit: ilvM (XACM_3345).
Step 2: (S)-2-Acetolactate <=> 3-Hydroxy-3-methyl-2-oxobutanoic acid (R05071, EC 1.1.1.86). Catalysed by ketol-acid reductoisomerase: ilvC (XACM_3343).
Step 3: 3-Hydroxy-3-methyl-2-oxobutanoic acid <=> (R)-2,3-Dihydroxy-3-methylbutanoate. (R)-2,3-Dihydroxy-3-methylbutanoate + NADP+ <=> 3-Hydroxy-3-methyl-2-oxobutanoic acid + NADPH + H+ (R04440, EC 1.1.1.86). Catalysed by ketol-acid reductoisomerase: ilvC.
Alternative to steps 2-3: (S)-2-Acetolactate => (R)-2,3-Dihydroxy-3-methylbutanoate. (R)-2,3-Dihydroxy-3-methylbutanoate + NADP+ <=> (S)-2-Acetolactate + NADPH + H+ (R04439, EC 1.1.1.86). Catalysed by ketol-acid reductoisomerase: ilvC.
Step 4: (R)-2,3-Dihydroxy-3-methylbutanoate <=> 3-Methyl-2-oxobutanoic acid. (R)-2,3-Dihydroxy-3-methylbutanoate <=> 3-Methyl-2-oxobutanoic acid + H2O (R04441, EC 4.2.1.9). Catalysed by dihydroxy-acid dehydratase: ilvD (XACM_0333).
Step 5: 3-Methyl-2-oxobutanoic acid <=> L-Valine. L-Valine + 2-Oxoglutarate <=> 3-Methyl-2-oxobutanoic acid + L-Glutamate (R01214, EC 2.6.1.42). Catalysed by branched-chain amino acid aminotransferase: ilvE (XACM_0906).
Step 6: New starting compound: 2-Oxobutanoate <=> (S)-2-Aceto-2-hydroxybutanoate. Pyruvate + 2-Oxobutanoate <=> (S)-2-Aceto-2-hydroxybutanoate + CO2 (R08648, EC 2.2.1.6). Catalysed by acetolactate synthase I/II/III large subunit: ilvG; acetolactate synthase II small subunit: ilvM.
Step 7: (S)-2-Aceto-2-hydroxybutanoate <=> (R)-3-Hydroxy-3-methyl-2-oxopentanoate (R05069, EC 1.1.1.86). Catalysed by ketol-acid reductoisomerase: ilvC.
Step 8: (R)-3-Hydroxy-3-methyl-2-oxopentanoate <=> (R)-2,3-Dihydroxy-3-methylpentanoate. (R)-2,3-Dihydroxy-3-methylpentanoate + NADP+ <=> (R)-3-Hydroxy-3-methyl-2-oxopentanoate + NADPH + H+ (R05068, EC 1.1.1.86). Catalysed by ketol-acid reductoisomerase: ilvC.
Step 9: (R)-2,3-Dihydroxy-3-methylpentanoate <=> (S)-3-Methyl-2-oxopentanoic acid. (R)-2,3-Dihydroxy-3-methylpentanoate <=> (S)-3-Methyl-2-oxopentanoic acid + H2O (R05070, EC 4.2.1.9). Catalysed by dihydroxy-acid dehydratase: ilvD.
Step 10: (S)-3-Methyl-2-oxopentanoic acid <=> L-Isoleucine. L-Isoleucine + 2-Oxoglutarate <=> (S)-3-Methyl-2-oxopentanoic acid + L-Glutamate (R02199, EC 2.6.1.42). Catalysed by branched-chain amino acid aminotransferase: ilvE.

Histidine biosynthesis, PRPP => histidine (module M00026, complete in this genome)
Step 1: 5-Phospho-alpha-D-ribose 1-diphosphate <=> 1-(5-Phospho-D-ribosyl)-ATP. 1-(5-Phospho-D-ribosyl)-ATP + Diphosphate <=> ATP + 5-Phospho-alpha-D-ribose 1-diphosphate (R01071, EC 2.4.2.17). Catalysed by ATP phosphoribosyltransferase: hisG (XACM_1854).
Step 2: 1-(5-Phospho-D-ribosyl)-ATP <=> Phosphoribosyl-AMP. 1-(5-Phospho-D-ribosyl)-ATP + H2O <=> Phosphoribosyl-AMP + Diphosphate (R04035, EC 3.6.1.31). Catalysed by phosphoribosyl-AMP cyclohydrolase / phosphoribosyl-ATP pyrophosphohydrolase: hisI (XACM_1861).
Step 3: Phosphoribosyl-AMP <=> 5-(5-Phospho-D-ribosylaminoformimino)-1-(5-phosphoribosyl)-imidazole-4-carboxamide. Phosphoribosyl-AMP + H2O <=> 5-(5-Phospho-D-ribosylaminoformimino)-1-(5-phosphoribosyl)-imidazole-4-carboxamide (R04037, EC 3.5.4.19). Catalysed by phosphoribosyl-AMP cyclohydrolase / phosphoribosyl-ATP pyrophosphohydrolase: hisI.
Step 4: 5-(5-Phospho-D-ribosylaminoformimino)-1-(5-phosphoribosyl)-imidazole-4-carboxamide <=> N-(5'-Phospho-D-1'-ribulosylformimino)-5-amino-1-(5''-phospho-D-ribosyl)-4-imidazolecarboxamide (R04640, EC 5.3.1.16). Catalysed by phosphoribosylformimino-5-aminoimidazole carboxamide ribotide isomerase: hisA (XACM_1859).
Step 5: N-(5'-Phospho-D-1'-ribulosylformimino)-5-amino-1-(5''-phospho-D-ribosyl)-4-imidazolecarboxamide <=> D-erythro-1-(Imidazol-4-yl)glycerol 3-phosphate. N-(5'-Phospho-D-1'-ribulosylformimino)-5-amino-1-(5''-phospho-D-ribosyl)-4-imidazolecarboxamide + L-Glutamine <=> D-erythro-1-(Imidazol-4-yl)glycerol 3-phosphate + 1-(5'-Phosphoribosyl)-5-amino-4-imidazolecarboxamide + L-Glutamate (R04558, EC 4.3.2.10). Catalysed by imidazole glycerol-phosphate synthase subunit HisF: hisF (XACM_1860); imidazole glycerol-phosphate synthase subunit HisH: hisH (XACM_1858).
Step 6: D-erythro-1-(Imidazol-4-yl)glycerol 3-phosphate <=> 3-(Imidazol-4-yl)-2-oxopropyl phosphate. D-erythro-1-(Imidazol-4-yl)glycerol 3-phosphate <=> 3-(Imidazol-4-yl)-2-oxopropyl phosphate + H2O (R03457, EC 4.2.1.19). Catalysed by imidazoleglycerol-phosphate dehydratase / histidinol-phosphatase: hisB (XACM_1857).
Step 7: 3-(Imidazol-4-yl)-2-oxopropyl phosphate <=> L-Histidinol phosphate. L-Histidinol phosphate + 2-Oxoglutarate <=> 3-(Imidazol-4-yl)-2-oxopropyl phosphate + L-Glutamate (R03243, EC 2.6.1.9). Catalysed by histidinol-phosphate aminotransferase: hisC (XACM_1598), hisC (XACM_1856), hisC3 (XACM_3310).
Step 8: L-Histidinol phosphate <=> L-Histidinol. L-Histidinol phosphate + H2O <=> L-Histidinol + Orthophosphate (R03013, EC 3.1.3.15). Catalysed by imidazoleglycerol-phosphate dehydratase / histidinol-phosphatase: hisB.
Step 9: L-Histidinol <=> L-Histidinal. L-Histidinol + NAD+ <=> L-Histidinal + NADH + H+ (R03012, EC 1.1.1.23). Catalysed by histidinol dehydrogenase: hisD (XACM_1855).
Step 10: L-Histidinal <=> L-Histidine. L-Histidinal + H2O + NAD+ <=> L-Histidine + NADH + H+ (R01163, EC 1.1.1.23). Catalysed by histidinol dehydrogenase: hisD.

Riboflavin biosynthesis, plants and bacteria, GTP => riboflavin/FMN/FAD (module M00125, complete in this genome)
Step 1: GTP <=> 2,5-Diamino-6-(5-phospho-D-ribosylamino)pyrimidin-4(3H)-one. GTP + 4 H2O <=> Formate + 2,5-Diamino-6-(5-phospho-D-ribosylamino)pyrimidin-4(3H)-one + 2 Orthophosphate (R00425, EC 3.5.4.25). Catalysed by GTP cyclohydrolase II: XACM_3692; 3,4-dihydroxy 2-butanone 4-phosphate synthase / GTP cyclohydrolase II: ribB (XACM_0745).
Step 2: 2,5-Diamino-6-(5-phospho-D-ribosylamino)pyrimidin-4(3H)-one <=> 5-Amino-6-(5'-phosphoribosylamino)uracil. 2,5-Diamino-6-(5-phospho-D-ribosylamino)pyrimidin-4(3H)-one + H2O <=> 5-Amino-6-(5'-phosphoribosylamino)uracil + Ammonia (R03459, EC 3.5.4.26). Catalysed by diaminohydroxyphosphoribosylaminopyrimidine deaminase / 5-amino-6-(5-phosphoribosylamino)uracil reductase: ribD (XACM_0742).
Step 3: 5-Amino-6-(5'-phosphoribosylamino)uracil <=> 5-Amino-6-(5'-phospho-D-ribitylamino)uracil. 5-Amino-6-(5'-phospho-D-ribitylamino)uracil + NADP+ <=> 5-Amino-6-(5'-phosphoribosylamino)uracil + NADPH + H+ (R03458, EC 1.1.1.193). Catalysed by diaminohydroxyphosphoribosylaminopyrimidine deaminase / 5-amino-6-(5-phosphoribosylamino)uracil reductase: ribD.
Step 4: 5-Amino-6-(5'-phospho-D-ribitylamino)uracil <=> 5-Amino-6-(1-D-ribitylamino)uracil. 5-Amino-6-(5'-phospho-D-ribitylamino)uracil + H2O <=> 5-Amino-6-(1-D-ribitylamino)uracil + Orthophosphate (R07280, EC 3.1.3.104). Catalysed by FMN hydrolase / 5-amino-6-(5-phospho-D-ribitylamino)uracil phosphatase: XACM_3855.
Step 5: New starting compound: D-Ribulose 5-phosphate <=> L-3,4-Dihydroxybutan-2-one 4-phosphate. D-Ribulose 5-phosphate <=> L-3,4-Dihydroxybutan-2-one 4-phosphate + Formate (R07281, EC 4.1.99.12). Catalysed by 3,4-dihydroxy 2-butanone 4-phosphate synthase / GTP cyclohydrolase II: ribB.
Step 6: 5-Amino-6-(1-D-ribitylamino)uracil + L-3,4-Dihydroxybutan-2-one 4-phosphate <=> 6,7-Dimethyl-8-(D-ribityl)lumazine. 5-Amino-6-(1-D-ribitylamino)uracil + L-3,4-Dihydroxybutan-2-one 4-phosphate <=> 6,7-Dimethyl-8-(D-ribityl)lumazine + 2 H2O + Orthophosphate (R04457, EC 2.5.1.78). Catalysed by 6,7-dimethyl-8-ribityllumazine synthase: ribH (XACM_0746).
Step 7: 6,7-Dimethyl-8-(D-ribityl)lumazine <=> Riboflavin. 2 6,7-Dimethyl-8-(D-ribityl)lumazine <=> Riboflavin + 5-Amino-6-(1-D-ribitylamino)uracil (R00066, EC 2.5.1.9). Catalysed by riboflavin synthase: ribE (XACM_0744).
Step 8: Riboflavin <=> FMN. ATP + Riboflavin <=> ADP + FMN (R00549, EC 2.7.1.26). Catalysed by riboflavin kinase / FMN adenylyltransferase: ribF (XACM_1229).
Step 9: FMN <=> FAD. ATP + FMN <=> Diphosphate + FAD (R00161, EC 2.7.7.2). Catalysed by riboflavin kinase / FMN adenylyltransferase: ribF.

Heme biosynthesis, plants and bacteria, glutamate => heme (module M00121, complete in this genome)
Step 1: L-Glutamate <=> L-Glutamyl-tRNA(Glu). tRNA(Glu) + L-Glutamate + ATP <=> L-Glutamyl-tRNA(Glu) + Diphosphate + AMP (R05578, EC 6.1.1.17). Catalysed by glutamyl-tRNA synthetase: gltX (XACM_2793).
Step 2: L-Glutamyl-tRNA(Glu) <=> (S)-4-Amino-5-oxopentanoate. L-Glutamyl-tRNA(Glu) + NADPH + H+ <=> (S)-4-Amino-5-oxopentanoate + tRNA(Glu) + NADP+ (R04109, EC 1.2.1.70). Catalysed by glutamyl-tRNA reductase: hemA (XACM_0924).
Step 3: (S)-4-Amino-5-oxopentanoate <=> 5-Aminolevulinate. 5-Aminolevulinate <=> (S)-4-Amino-5-oxopentanoate (R02272, EC 5.4.3.8). Catalysed by glutamate-1-semialdehyde 2,1-aminomutase: hemL (XACM_3307), hemL (XACM_4116).
Step 4: 5-Aminolevulinate <=> Porphobilinogen. 2 5-Aminolevulinate <=> Porphobilinogen + 2 H2O (R00036, EC 4.2.1.24). Catalysed by porphobilinogen synthase: hemB (XACM_3908).
Step 5: Porphobilinogen <=> Hydroxymethylbilane. 4 Porphobilinogen + H2O <=> Hydroxymethylbilane + 4 Ammonia (R00084, EC 2.5.1.61). Catalysed by hydroxymethylbilane synthase: hemC (XACM_0624).
Step 6: Hydroxymethylbilane <=> Uroporphyrinogen III. Hydroxymethylbilane <=> Uroporphyrinogen III + H2O (R03165, EC 4.2.1.75). Catalysed by uroporphyrinogen-III synthase: hemD (XACM_0201).
Step 7: Uroporphyrinogen III <=> Coproporphyrinogen III. Uroporphyrinogen III <=> Coproporphyrinogen III + 4 CO2 (R03197, EC 4.1.1.37). Catalysed by uroporphyrinogen decarboxylase: hemE (XACM_2948).
Step 8: Coproporphyrinogen III <=> Protoporphyrinogen IX. Coproporphyrinogen III + Oxygen <=> Protoporphyrinogen IX + 2 CO2 + 2 H2O (R03220, EC 1.3.3.3). Catalysed by coproporphyrinogen III oxidase: hemF (XACM_3976).
Step 9: Protoporphyrinogen IX => Protoporphyrin. Protoporphyrinogen IX + 3 Acceptor <=> Protoporphyrin + 3 Reduced acceptor (R12605, EC 1.3.99.-). Catalysed by protoporphyrinogen IX oxidase: XACM_1390.
Step 10: Protoporphyrin <=> Heme. Protoporphyrin + Fe2+ <=> Heme + 2 H+ (R00310, EC 4.98.1.1). Catalysed by protoporphyrin/coproporphyrin ferrochelatase: hemH (XACM_4093).

Siroheme biosynthesis, glutamyl-tRNA => siroheme (module M00846, complete in this genome)
Step 1: L-Glutamyl-tRNA(Glu) <=> (S)-4-Amino-5-oxopentanoate. Reaction R04109 (hemA), as in step 2 of module M00121.
Step 2: (S)-4-Amino-5-oxopentanoate <=> 5-Aminolevulinate. Reaction R02272 (hemL), as in step 3 of module M00121.
Step 3: 5-Aminolevulinate <=> Porphobilinogen. Reaction R00036 (hemB), as in step 4 of module M00121.
Step 4: Porphobilinogen <=> Hydroxymethylbilane. Reaction R00084 (hemC), as in step 5 of module M00121.
Step 5: Hydroxymethylbilane <=> Uroporphyrinogen III. Reaction R03165 (hemD), as in step 6 of module M00121.
Step 6: Uroporphyrinogen III <=> Precorrin 2. 2 S-Adenosyl-L-methionine + Uroporphyrinogen III <=> 2 S-Adenosyl-L-homocysteine + Precorrin 2 (R03194, EC 2.1.1.107). Catalysed by uroporphyrin-III C-methyltransferase / precorrin-2 dehydrogenase / sirohydrochlorin ferrochelatase: cysG (XACM_3229); uroporphyrin-III C-methyltransferase: XACM_2074; uroporphyrin-III C-methyltransferase: XACM_0200.
Step 7: Precorrin 2 <=> Sirohydrochlorin. Precorrin 2 + NAD+ <=> Sirohydrochlorin + NADH + H+ (R03947, EC 1.3.1.76). Catalysed by uroporphyrin-III C-methyltransferase / precorrin-2 dehydrogenase / sirohydrochlorin ferrochelatase: cysG; precorrin-2 dehydrogenase: XACM_2067.
Step 8: Sirohydrochlorin <=> Siroheme. Siroheme + 2 H+ <=> Fe2+ + Sirohydrochlorin (R02864, EC 4.99.1.4). Catalysed by uroporphyrin-III C-methyltransferase / precorrin-2 dehydrogenase / sirohydrochlorin ferrochelatase: cysG.

Shikimate pathway, phosphoenolpyruvate + erythrose-4P => chorismate (module M00022, complete in this genome)
Step 1: Phosphoenolpyruvate + D-Erythrose 4-phosphate <=> 2-Dehydro-3-deoxy-D-arabino-heptonate 7-phosphate. Phosphoenolpyruvate + D-Erythrose 4-phosphate + H2O <=> 2-Dehydro-3-deoxy-D-arabino-heptonate 7-phosphate + Orthophosphate (R01826, EC 2.5.1.54). Catalysed by 3-deoxy-7-phosphoheptulonate synthase: aroG (XACM_0534), XACM_0982.
Step 2: 2-Dehydro-3-deoxy-D-arabino-heptonate 7-phosphate <=> 3-Dehydroquinate. 2-Dehydro-3-deoxy-D-arabino-heptonate 7-phosphate <=> 3-Dehydroquinate + Orthophosphate (R03083, EC 4.2.3.4). Catalysed by 3-dehydroquinate synthase: aroB (XACM_2946).
Step 3: 3-Dehydroquinate <=> 3-Dehydroshikimate. 3-Dehydroquinate <=> 3-Dehydroshikimate + H2O (R03084, EC 4.2.1.10). Catalysed by 3-dehydroquinate dehydratase I: XACM_4073; 3-dehydroquinate dehydratase II: XACM_0526.
Step 4: 3-Dehydroshikimate <=> Shikimate. Shikimate + NADP+ <=> 3-Dehydroshikimate + NADPH + H+ (R02413, EC 1.1.1.25). Catalysed by shikimate dehydrogenase: aroE (XACM_3904).
Step 5: Shikimate <=> Shikimate 3-phosphate. ATP + Shikimate <=> ADP + Shikimate 3-phosphate (R02412, EC 2.7.1.71). Catalysed by shikimate kinase: aroK (XACM_2945).
Step 6: Shikimate 3-phosphate <=> 5-O-(1-Carboxyvinyl)-3-phosphoshikimate. Phosphoenolpyruvate + Shikimate 3-phosphate <=> Orthophosphate + 5-O-(1-Carboxyvinyl)-3-phosphoshikimate (R03460, EC 2.5.1.19). Catalysed by 3-phosphoshikimate 1-carboxyvinyltransferase: aroA (XACM_1620).
Step 7: 5-O-(1-Carboxyvinyl)-3-phosphoshikimate <=> Chorismate. 5-O-(1-Carboxyvinyl)-3-phosphoshikimate <=> Chorismate + Orthophosphate (R01714, EC 4.2.3.5). Catalysed by chorismate synthase: aroC (XACM_2666).

Tryptophan biosynthesis, chorismate => tryptophan (module M00023, complete in this genome)
Step 1: Chorismate <=> Anthranilate. Chorismate + Ammonia <=> Anthranilate + Pyruvate + H2O (R00985, EC 4.1.3.27). Catalysed by anthranilate synthase component I: trpE (XACM_0468); anthranilate synthase component II: trpG (XACM_0471). Alternatively: Chorismate + L-Glutamine <=> Anthranilate + Pyruvate + L-Glutamate (R00986, EC 4.1.3.27). Catalysed by anthranilate synthase component I: trpE; anthranilate synthase component II: trpG.
Step 2: Anthranilate <=> N-(5-Phospho-D-ribosyl)anthranilate. N-(5-Phospho-D-ribosyl)anthranilate + Diphosphate <=> Anthranilate + 5-Phospho-alpha-D-ribose 1-diphosphate (R01073, EC 2.4.2.18). Catalysed by anthranilate phosphoribosyltransferase: trpD (XACM_0473).
Step 3: N-(5-Phospho-D-ribosyl)anthranilate <=> 1-(2-Carboxyphenylamino)-1-deoxy-D-ribulose 5-phosphate (R03509, EC 5.3.1.24). Catalysed by phosphoribosylanthranilate isomerase: trpF (XACM_2660).
Step 4: 1-(2-Carboxyphenylamino)-1-deoxy-D-ribulose 5-phosphate <=> Indoleglycerol phosphate. 1-(2-Carboxyphenylamino)-1-deoxy-D-ribulose 5-phosphate <=> Indoleglycerol phosphate + CO2 + H2O (R03508, EC 4.1.1.48). Catalysed by indole-3-glycerol phosphate synthase: trpC (XACM_0474).
Step 5: Indoleglycerol phosphate <=> L-Tryptophan. L-Serine + Indoleglycerol phosphate <=> L-Tryptophan + D-Glyceraldehyde 3-phosphate + H2O (R02722, EC 4.2.1.20). Catalysed by tryptophan synthase alpha chain: trpA (XACM_2656); tryptophan synthase beta chain: trpB (XACM_2658).

Glyoxylate cycle (module M00012, complete in this genome)
Step 1: Acetyl-CoA + Oxaloacetate <=> Citrate. Citrate + CoA <=> Acetyl-CoA + H2O + Oxaloacetate (R00351, EC 2.3.3.1, 2.3.3.5). Catalysed by citrate synthase: gltA (XACM_3276); 2-methylcitrate synthase: XACM_1104.
Step 2: Citrate <=> cis-Aconitate. Citrate <=> cis-Aconitate + H2O (R01325, EC 4.2.1.3). Catalysed by aconitate hydratase 2 / 2-methylisocitrate dehydratase: acnB (XACM_1907); aconitate hydratase A / 2-methylisocitrate dehydratase: acnA (XACM_1904).
Step 3: cis-Aconitate <=> Isocitrate. Isocitrate <=> cis-Aconitate + H2O (R01900, EC 4.2.1.3). Catalysed by aconitate hydratase 2 / 2-methylisocitrate dehydratase: acnB; aconitate hydratase A / 2-methylisocitrate dehydratase: acnA.
Step 4: Isocitrate <=> Glyoxylate. Isocitrate <=> Succinate + Glyoxylate (R00479, EC 4.1.3.1). Catalysed by isocitrate/methylisocitrate lyase: aceA (XACM_0243).
Step 5: Acetyl-CoA + Glyoxylate <=> (S)-Malate. (S)-Malate + CoA <=> Acetyl-CoA + H2O + Glyoxylate (R00472, EC 2.3.3.9). Catalysed by malate synthase: XACM_0242.
Step 6: (S)-Malate <=> Oxaloacetate. (S)-Malate + NAD+ <=> Oxaloacetate + NADH + H+ (R00342, EC 1.1.1.37). Catalysed by malate dehydrogenase: mdh (XACM_0988).

Threonine biosynthesis, aspartate => homoserine => threonine (module M00018, complete in this genome)
Step 1: L-Aspartate <=> 4-Phospho-L-aspartate. ATP + L-Aspartate <=> ADP + 4-Phospho-L-aspartate (R00480, EC 2.7.2.4). Catalysed by bifunctional aspartokinase / homoserine dehydrogenase 1: thrA (XACM_1846); bifunctional diaminopimelate decarboxylase / aspartate kinase: lysA (XACM_2843).
Step 2: 4-Phospho-L-aspartate <=> L-Aspartate 4-semialdehyde. L-Aspartate 4-semialdehyde + Orthophosphate + NADP+ <=> 4-Phospho-L-aspartate + NADPH + H+ (R02291, EC 1.2.1.11). Catalysed by aspartate-semialdehyde dehydrogenase: asd (XACM_2664).
Step 3: L-Aspartate 4-semialdehyde <=> L-Homoserine. L-Homoserine + NAD+ <=> L-Aspartate 4-semialdehyde + NADH + H+ (R01773, EC 1.1.1.3). Catalysed by homoserine dehydrogenase: metL (XACM_2960); bifunctional aspartokinase / homoserine dehydrogenase 1: thrA. Alternatively: L-Homoserine + NADP+ <=> L-Aspartate 4-semialdehyde + NADPH + H+ (R01775, EC 1.1.1.3). Catalysed by homoserine dehydrogenase: metL; bifunctional aspartokinase / homoserine dehydrogenase 1: thrA.
Step 4: L-Homoserine <=> O-Phospho-L-homoserine. ATP + L-Homoserine <=> ADP + O-Phospho-L-homoserine (R01771, EC 2.7.1.39). Catalysed by homoserine kinase: thrB (XACM_1847).
Step 5: O-Phospho-L-homoserine <=> L-Threonine. O-Phospho-L-homoserine + H2O <=> L-Threonine + Orthophosphate (R01466, EC 4.2.3.1). Catalysed by threonine synthase: thrC (XACM_1849).

Pantothenate biosynthesis, valine/L-aspartate => pantothenate (module M00119, complete in this genome)
Step 1: L-Valine <=> 3-Methyl-2-oxobutanoic acid. Reaction R01214 (ilvE), as in step 5 of module M00019.
Step 2: 3-Methyl-2-oxobutanoic acid <=> 2-Dehydropantoate. 5,10-Methylenetetrahydrofolate + 3-Methyl-2-oxobutanoic acid + H2O <=> Tetrahydrofolate + 2-Dehydropantoate (R01226, EC 2.1.2.11). Catalysed by 3-methyl-2-oxobutanoate hydroxymethyltransferase: panB (XACM_1809).
Step 3: 2-Dehydropantoate <=> (R)-Pantoate. (R)-Pantoate + NADP+ <=> 2-Dehydropantoate + NADPH + H+ (R02472, EC 1.1.1.169). Catalysed by 2-dehydropantoate 2-reductase: XACM_3931.
Step 4: New starting compound: L-Aspartate <=> beta-Alanine. L-Aspartate <=> beta-Alanine + CO2 (R00489, EC 4.1.1.11). Catalysed by aspartate 1-decarboxylase: panD (XACM_1811).
Step 5: (R)-Pantoate + beta-Alanine <=> Pantothenate. ATP + (R)-Pantoate + beta-Alanine <=> AMP + Diphosphate + Pantothenate (R02473, EC 6.3.2.1). Catalysed by pantoate--beta-alanine ligase: panC (XACM_1810).

Leucine biosynthesis, 2-oxoisovalerate => 2-oxoisocaproate (module M00432, complete in this genome)
Step 1: 3-Methyl-2-oxobutanoic acid + Acetyl-CoA <=> alpha-Isopropylmalate. alpha-Isopropylmalate + CoA <=> Acetyl-CoA + 3-Methyl-2-oxobutanoic acid + H2O (R01213, EC 2.3.3.13). Catalysed by 2-isopropylmalate synthase: leuA (XACM_3347).
Step 2: alpha-Isopropylmalate <=> (2R,3S)-3-Isopropylmalate. alpha-Isopropylmalate <=> 2-Isopropylmaleate + H2O (R03968, EC 4.2.1.33). Catalysed by 3-isopropylmalate/(R)-2-methylmalate dehydratase large subunit: leuC (XACM_3350); 3-isopropylmalate/(R)-2-methylmalate dehydratase small subunit: leuD (XACM_3349). Then: (2R,3S)-3-Isopropylmalate <=> 2-Isopropylmaleate + H2O (R04001, EC 4.2.1.33). Catalysed by 3-isopropylmalate/(R)-2-methylmalate dehydratase large subunit: leuC; 3-isopropylmalate/(R)-2-methylmalate dehydratase small subunit: leuD.
Step 3: (2R,3S)-3-Isopropylmalate => 4-Methyl-2-oxopentanoate. (2R,3S)-3-Isopropylmalate + NAD+ <=> (2S)-2-Isopropyl-3-oxosuccinate + NADH + H+ (R04426, EC 1.1.1.85). Catalysed by 3-isopropylmalate dehydrogenase: leuB (XACM_3348). Then: 4-Methyl-2-oxopentanoate + CO2 <=> (2S)-2-Isopropyl-3-oxosuccinate (R01652). Non-enzymatic.

dTDP-L-Rha biosynthesis, Glc-1P => dTDP-L-Rha (module M00793, complete in this genome)
Step 1: D-Glucose 1-phosphate <=> dTDP-glucose. dTTP + D-Glucose 1-phosphate <=> Diphosphate + dTDP-glucose (R02328, EC 2.7.7.24). Catalysed by glucose-1-phosphate thymidylyltransferase: rmlA (XACM_3479).
Step 2: dTDP-glucose <=> dTDP-4-oxo-6-deoxy-D-glucose. dTDP-glucose <=> dTDP-4-oxo-6-deoxy-D-glucose + H2O (R06513, EC 4.2.1.46). Catalysed by dTDP-glucose 4,6-dehydratase: rmlB (XACM_3480).
Step 3: dTDP-4-oxo-6-deoxy-D-glucose <=> dTDP-4-dehydro-beta-L-rhamnose (R06514, EC 5.1.3.13). Catalysed by dTDP-4-dehydrorhamnose 3,5-epimerase: rmlC (XACM_3478).
Step 4: dTDP-4-dehydro-beta-L-rhamnose <=> dTDP-L-rhamnose. dTDP-L-rhamnose + NADP+ <=> dTDP-4-dehydro-beta-L-rhamnose + NADPH + H+ (R02777, EC 1.1.1.133). Catalysed by dTDP-4-dehydrorhamnose reductase: rmlD (XACM_3477).

Phenylalanine biosynthesis, chorismate => phenylpyruvate => phenylalanine (module M00024, complete in this genome)
Step 1: Chorismate <=> Prephenate (R01715, EC 5.4.99.5). Catalysed by chorismate mutase: XACM_3541; chorismate mutase / prephenate dehydratase: pheA (XACM_1619).
Step 2: Prephenate <=> Phenylpyruvate. Prephenate <=> Phenylpyruvate + H2O + CO2 (R01373, EC 4.2.1.51, 4.2.1.91). Catalysed by cyclohexadienyl dehydratase: pheC (XACM_0600); chorismate mutase / prephenate dehydratase: pheA.
Step 3: Phenylpyruvate <=> L-Phenylalanine. L-Phenylalanine + 2-Oxoglutarate <=> Phenylpyruvate + L-Glutamate (R00694, EC 2.6.1.57, 2.6.1.9). Catalysed by histidinol-phosphate aminotransferase: hisC, hisC3; aromatic-amino-acid transaminase: tyrB (XACM_0100).

C5 isoprenoid biosynthesis, non-mevalonate pathway (module M00096, partly present)
Step 1: D-Glyceraldehyde 3-phosphate + Pyruvate <=> 1-Deoxy-D-xylulose 5-phosphate. Pyruvate + D-Glyceraldehyde 3-phosphate <=> 1-Deoxy-D-xylulose 5-phosphate + CO2 (R05636, EC 2.2.1.7). Catalysed by 1-deoxy-D-xylulose-5-phosphate synthase: dxs (XACM_2547).
Step 2: 1-Deoxy-D-xylulose 5-phosphate <=> 2-C-Methyl-D-erythritol 4-phosphate. 2-C-Methyl-D-erythritol 4-phosphate + NADP+ <=> 1-Deoxy-D-xylulose 5-phosphate + NADPH + H+ (R05688, EC 1.1.1.267). Catalysed by 1-deoxy-D-xylulose-5-phosphate reductoisomerase: dxr (XACM_1403).
Step 3: 2-C-Methyl-D-erythritol 4-phosphate <=> 4-(Cytidine 5'-diphospho)-2-C-methyl-D-erythritol. 2-C-Methyl-D-erythritol 4-phosphate + CTP <=> 4-(Cytidine 5'-diphospho)-2-C-methyl-D-erythritol + Diphosphate (R05633, EC 2.7.7.60). Catalysed by 2-C-methyl-D-erythritol 4-phosphate cytidylyltransferase: ispD (XACM_1742).
Step 4: 4-(Cytidine 5'-diphospho)-2-C-methyl-D-erythritol <=> 2-Phospho-4-(cytidine 5'-diphospho)-2-C-methyl-D-erythritol. 4-(Cytidine 5'-diphospho)-2-C-methyl-D-erythritol + ATP <=> 2-Phospho-4-(cytidine 5'-diphospho)-2-C-methyl-D-erythritol + ADP (R05634, EC 2.7.1.148). Catalysed by 4-diphosphocytidyl-2-C-methyl-D-erythritol kinase: ipk (XACM_0927).
Step 5: 2-Phospho-4-(cytidine 5'-diphospho)-2-C-methyl-D-erythritol <=> 2-C-Methyl-D-erythritol 2,4-cyclodiphosphate. 2-Phospho-4-(cytidine 5'-diphospho)-2-C-methyl-D-erythritol <=> 2-C-Methyl-D-erythritol 2,4-cyclodiphosphate + CMP (R05637, EC 4.6.1.12). Catalysed by 2-C-methyl-D-erythritol 2,4-cyclodiphosphate synthase: ispF (XACM_1743).
Step 6: 2-C-Methyl-D-erythritol 2,4-cyclodiphosphate <=> 1-Hydroxy-2-methyl-2-butenyl 4-diphosphate. 2-C-Methyl-D-erythritol 2,4-cyclodiphosphate + 2 Reduced ferredoxin <=> 1-Hydroxy-2-methyl-2-butenyl 4-diphosphate + H2O + 2 Oxidized ferredoxin (R08689, EC 1.17.7.1). Catalysed by (E)-4-hydroxy-3-methylbut-2-enyl-diphosphate synthase: ispG (XACM_1822). Alternatively: 1-Hydroxy-2-methyl-2-butenyl 4-diphosphate + H2O + Oxidized flavodoxin <=> 2-C-Methyl-D-erythritol 2,4-cyclodiphosphate + Reduced flavodoxin (R10859, EC 1.17.7.3). Catalysed by (E)-4-hydroxy-3-methylbut-2-enyl-diphosphate synthase: ispG.
Step 7: 1-Hydroxy-2-methyl-2-butenyl 4-diphosphate <=> Isopentenyl diphosphate. 1-Hydroxy-2-methyl-2-butenyl 4-diphosphate + 2 Reduced ferredoxin + 2 H+ <=> Isopentenyl diphosphate + 2 Oxidized ferredoxin + H2O (R05884, EC 1.17.7.4). Catalysed by 4-hydroxy-3-methylbut-2-en-1-yl diphosphate reductase: ispH (XACM_1232).
Step 8: Isopentenyl diphosphate <=> Dimethylallyl diphosphate. Reaction R01123. No gene is listed for this step.

Lysine biosynthesis, DAP aminotransferase pathway, aspartate => lysine (module M00527, partly present)
Step 1: L-Aspartate <=> 4-Phospho-L-aspartate. Reaction R00480 (thrA, lysA), as in step 1 of module M00018.
Step 2: 4-Phospho-L-aspartate <=> L-Aspartate 4-semialdehyde. Reaction R02291 (asd), as in step 2 of module M00018.
Step 3: L-Aspartate 4-semialdehyde <=> (2S,4S)-4-Hydroxy-2,3,4,5-tetrahydrodipicolinate. L-Aspartate 4-semialdehyde + Pyruvate <=> (2S,4S)-4-Hydroxy-2,3,4,5-tetrahydrodipicolinate + H2O (R10147, EC 4.3.3.7). Catalysed by 4-hydroxy-tetrahydrodipicolinate synthase: dapA (XACM_1782).
Step 4: (2S,4S)-4-Hydroxy-2,3,4,5-tetrahydrodipicolinate <=> 2,3,4,5-Tetrahydrodipicolinate. 2,3,4,5-Tetrahydrodipicolinate + NAD+ + H2O <=> (2S,4S)-4-Hydroxy-2,3,4,5-tetrahydrodipicolinate + NADH + H+ (R04198, EC 1.17.1.8). Catalysed by 4-hydroxy-tetrahydrodipicolinate reductase: dapB (XACM_1887). Alternatively: 2,3,4,5-Tetrahydrodipicolinate + NADP+ + H2O <=> (2S,4S)-4-Hydroxy-2,3,4,5-tetrahydrodipicolinate + NADPH + H+ (R04199, EC 1.17.1.8). Catalysed by 4-hydroxy-tetrahydrodipicolinate reductase: dapB.
Step 5: 2,3,4,5-Tetrahydrodipicolinate <=> LL-2,6-Diaminoheptanedioate. Reaction R07613. No gene is listed for this step.
Step 6: LL-2,6-Diaminoheptanedioate <=> meso-2,6-Diaminoheptanedioate (R02735, EC 5.1.1.7). Catalysed by diaminopimelate epimerase: dapF (XACM_0635).
Step 7: meso-2,6-Diaminoheptanedioate <=> L-Lysine. meso-2,6-Diaminoheptanedioate <=> L-Lysine + CO2 (R00451, EC 4.1.1.20). Catalysed by diaminopimelate decarboxylase: XACM_3097; bifunctional diaminopimelate decarboxylase / aspartate kinase: lysA.

Ubiquinone biosynthesis, prokaryotes, chorismate (+ polyprenyl-PP) => ubiquinol (module M00117, partly present)
Step 1: Chorismate <=> 4-Hydroxybenzoate. 4-Hydroxybenzoate + Pyruvate <=> Chorismate (R01302, EC 4.1.3.40). Catalysed by chorismate lyase / 3-hydroxybenzoate synthase: XACM_3971.
